One subsystem of EMBL GEMs Anaerobacillus macyae DSM 16346, a genome-scale metabolic model of Anaerobacillus macyae DSM 16346: 41 reactions and 23 genes.
The model file names no subsystems; reactions are grouped by the subsystem or pathway that their identifiers have in BiGG, VMH, KEGG or MetaCyc, so a group may be only a fragment of its pathway.

1. Acetyl-CoA C-acyltransferase (decanoyl-CoA) (r), EC 2.3.1.9
   3-Oxododecanoyl-CoA + CoA → Acetyl-CoA + Decanoyl-CoA (n-C10:0CoA)  (cytosol)
   Genes: PQ475_RS11225

2. Acetyl-CoA C-acetyltransferase, EC 2.3.1.9
   2 Acetyl-CoA ⇌ Acetoacetyl-CoA + CoA  (cytosol)
   Genes: PQ475_RS12775 or PQ475_RS11225 or PQ475_RS04705 or PQ475_RS20585

3. 3-hydroxyacyl-CoA dehydrogenase (acetoacetyl-CoA), EC 1.1.1.35
   Acetoacetyl-CoA + H+ + NADH ⇌ (S)-3-Hydroxybutanoyl-CoA + NAD+  (cytosol)
   Genes: PQ475_RS11730 or PQ475_RS11215

4. 3-hydroxyacyl-CoA dehydratase (3-hydroxybutanoyl-CoA), EC 4.2.1.55
   (S)-3-Hydroxybutanoyl-CoA ⇌ Crotonoyl-CoA + H2O  (cytosol)
   Genes: PQ475_RS11725 or PQ475_RS11695

5. Acyl-CoA dehydrogenase (butanoyl-CoA), EC 1.3.99.3
   Butanoyl-CoA + FAD ⇌ Crotonoyl-CoA + FADH2  (cytosol)
   Genes: PQ475_RS11220 or PQ475_RS11190 or PQ475_RS16790

6. Acetyl-CoA C-acyltransferase (butanoyl-CoA) (r), EC 2.3.1.9
   Acetyl-CoA + Butanoyl-CoA ⇌ 3-Oxohexanoyl-CoA + CoA  (cytosol)
   Genes: PQ475_RS12775 or PQ475_RS11225 or PQ475_RS17515

7. 3-hydroxyacyl-CoA dehydrogenase (3-oxohexanoyl-CoA), EC 1.1.1.35
   3-Oxohexanoyl-CoA + H+ + NADH ⇌ (S)-3-Hydroxyhexanoyl-CoA + NAD+  (cytosol)
   Genes: PQ475_RS11730 or PQ475_RS11215 or PQ475_RS17520

8. 3-hydroxyacyl-CoA dehydratase (3-hydroxyhexanoyl-CoA), EC 4.2.1.74
   (S)-3-Hydroxyhexanoyl-CoA ⇌ H2O + Trans-Hex-2-enoyl-CoA  (cytosol)
   Genes: PQ475_RS11725 or PQ475_RS11695 or PQ475_RS15530 or PQ475_RS03270

9. Acyl-CoA dehydrogenase (hexanoyl-CoA), EC 1.3.99.3
   FAD + Hexanoyl-CoA (n-C6:0CoA) ⇌ FADH2 + Trans-Hex-2-enoyl-CoA  (cytosol)
   Genes: PQ475_RS11220 or PQ475_RS11190 or PQ475_RS16790

10. Acetyl-CoA C-acyltransferase (hexanoyl-CoA) (r), EC 2.3.1.9
   Acetyl-CoA + Hexanoyl-CoA (n-C6:0CoA) ⇌ 3-Oxooctanoyl-CoA + CoA  (cytosol)
   Genes: PQ475_RS11225 or PQ475_RS17515

11. 3-hydroxyacyl-CoA dehydrogenase (3-oxooctanoyl-CoA), EC 1.1.1.35
   3-Oxooctanoyl-CoA + H+ + NADH ⇌ (S)-3-Hydroxyoctanoyl-CoA + NAD+  (cytosol)
   Genes: PQ475_RS11730 or PQ475_RS11215 or PQ475_RS17520

12. 3-hydroxyacyl-CoA dehydratase (3-hydroxyoctanoyl-CoA), EC 4.2.1.74
   (S)-3-Hydroxyoctanoyl-CoA ⇌ H2O + Trans-Oct-2-enoyl-CoA  (cytosol)
   Genes: PQ475_RS11725 or PQ475_RS11695 or PQ475_RS15530 or PQ475_RS03270

13. Acyl-CoA dehydrogenase (octanoyl-CoA), EC 1.3.99.3
   FAD + Octanoyl-CoA (n-C8:0CoA) ⇌ FADH2 + Trans-Oct-2-enoyl-CoA  (cytosol)
   Genes: PQ475_RS11220 or PQ475_RS11190 or PQ475_RS16790

14. Acetyl-CoA C-acyltransferase (octanoyl-CoA) (r), EC 2.3.1.9
   Acetyl-CoA + Octanoyl-CoA (n-C8:0CoA) ⇌ 3-Oxodecanoyl-CoA + CoA  (cytosol)
   Genes: PQ475_RS11225 or PQ475_RS17515

15. 3-hydroxyacyl-CoA dehydrogenase (3-oxodecanoyl-CoA), EC 1.1.1.35
   3-Oxodecanoyl-CoA + H+ + NADH ⇌ (S)-3-Hydroxydecanoyl-CoA + NAD+  (cytosol)
   Genes: PQ475_RS11730 or PQ475_RS11215 or PQ475_RS17520

16. 3-hydroxyacyl-CoA dehydratase (3-hydroxydecanoyl-CoA), EC 4.2.1.74
   (S)-3-Hydroxydecanoyl-CoA ⇌ Trans-Dec-2-enoyl-CoA + H2O  (cytosol)
   Genes: PQ475_RS11725 or PQ475_RS11695 or PQ475_RS15530 or PQ475_RS03270

17. Acyl-CoA dehydrogenase (decanoyl-CoA), EC 1.3.99.3
   Decanoyl-CoA (n-C10:0CoA) + FAD ⇌ Trans-Dec-2-enoyl-CoA + FADH2  (cytosol)
   Genes: PQ475_RS11220 or PQ475_RS11190 or PQ475_RS16790

18. Acetyl-CoA C-acyltransferase (dodecanoyl-CoA) (r), EC 2.3.1.9
   Acetyl-CoA + Dodecanoyl-CoA (n-C12:0CoA) ⇌ 3-Oxotetradecanoyl-CoA + CoA  (cytosol)
   Genes: PQ475_RS11225

19. 3-hydroxyacyl-CoA dehydrogenase (3-oxotetradecanoyl-CoA), EC 1.1.1.35
   3-Oxotetradecanoyl-CoA + H+ + NADH ⇌ (S)-3-Hydroxytetradecanoyl-CoA + NAD+  (cytosol)
   Genes: PQ475_RS11730 or PQ475_RS11215 or PQ475_RS17520

20. 3-hydroxyacyl-CoA dehydratase (3-hydroxytetradecanoyl-CoA), EC 4.2.1.74
   (S)-3-Hydroxytetradecanoyl-CoA ⇌ H2O + Trans-Tetradec-2-enoyl-CoA  (cytosol)
   Genes: PQ475_RS11725 or PQ475_RS11695 or PQ475_RS15530 or PQ475_RS03270

21. Acyl-CoA dehydrogenase (tetradecanoyl-CoA), EC 1.3.99.3
   FAD + Tetradecanoyl-CoA (n-C14:0CoA) ⇌ FADH2 + Trans-Tetradec-2-enoyl-CoA  (cytosol)
   Genes: PQ475_RS11220 or PQ475_RS11190 or PQ475_RS16790

22. 3-cis-2-trans-enoyl-CoA isomerase, EC 5.3.3.8
   Tetradecenoyl-CoA (n-C14:1CoA) ⇌ Trans-Tetradec-2-enoyl-CoA  (cytosol)
   Genes: PQ475_RS11725 or PQ475_RS11695

23. Acetyl-CoA C-acyltransferase (tetradecanoyl-CoA) (r), EC 2.3.1.9
   Acetyl-CoA + Tetradecanoyl-CoA (n-C14:0CoA) ⇌ 3-Oxohexadecanoyl-CoA + CoA  (cytosol)
   Genes: PQ475_RS11225 or PQ475_RS17515

24. 3-hydroxyacyl-CoA dehydrogenase (3-oxohexadecanoyl-CoA), EC 1.1.1.35
   3-Oxohexadecanoyl-CoA + H+ + NADH ⇌ (S)-3-Hydroxyhexadecanoyl-CoA + NAD+  (cytosol)
   Genes: PQ475_RS11730 or PQ475_RS11215 or PQ475_RS17520

25. 3-hydroxyacyl-CoA dehydratase (3-hydroxyhexadecanoyl-CoA), EC 4.2.1.74
   (S)-3-Hydroxyhexadecanoyl-CoA ⇌ H2O + Trans-Hexadec-2-enoyl-CoA  (cytosol)
   Genes: PQ475_RS11725 or PQ475_RS11695 or PQ475_RS15530 or PQ475_RS03270

26. Acyl-CoA dehydrogenase (hexadecanoyl-CoA), EC 1.3.99.3
   FAD + Palmitoyl-CoA (n-C16:0CoA) ⇌ FADH2 + Trans-Hexadec-2-enoyl-CoA  (cytosol)
   Genes: PQ475_RS11220 or PQ475_RS11190 or PQ475_RS16790

27. 3-cis-2-trans-enoyl-CoA isomerase, EC 5.3.3.8
   Hexadecenoyl-CoA (n-C16:1CoA) ⇌ Trans-Hexadec-2-enoyl-CoA  (cytosol)
   Genes: PQ475_RS11725 or PQ475_RS11695

28. Acetyl-CoA acyltransferase (hexadecanoyl-CoA), (r)
   3-Oxooctadecanoyl-CoA + CoA ⇌ Acetyl-CoA + Palmitoyl-CoA (n-C16:0CoA)  (cytosol)
   Genes: PQ475_RS11225

29. Acetyl-CoA carboxylase, EC 6.4.1.2
   Acetyl-CoA + ATP + Bicarbonate → ADP + H+ + Malonyl-CoA + Phosphate  (cytosol)
   Genes: (PQ475_RS13720 and PQ475_RS08645) or (accB and accC and accD and accA and PQ475_RS12160)

30. Malonyl-CoA-ACP transacylase, EC 2.3.1.86
   Acyl carrier protein + Malonyl-CoA ⇌ CoA + Malonyl-[acyl-carrier protein]  (cytosol)

31. Beta-ketoacyl-ACP synthase, EC 2.3.1.86
   Acetyl-ACP + H+ + Malonyl-[acyl-carrier protein] → Acyl carrier protein + Acetoacetyl-ACP + CO2  (cytosol)
   Genes: PQ475_RS06370

32. Acetyl-CoA ACP transacylase, EC 2.3.1.86
   Acyl carrier protein + Acetyl-CoA ⇌ Acetyl-ACP + CoA  (cytosol)
   Genes: PQ475_RS06370

33. Beta-ketoacyl-ACP synthase (2), EC 2.3.1.180
   Acetyl-CoA + H+ + Malonyl-[acyl-carrier protein] → Acetoacetyl-ACP + CO2 + CoA  (cytosol)
   Genes: PQ475_RS06370

34. Malonyl-ACP decarboxylase, EC 4.1.1.87
   H+ + Malonyl-[acyl-carrier protein] → Acetyl-ACP + CO2  (cytosol)
   Genes: PQ475_RS06370

35. Acyl-CoA dehydrogenase (dodecanoyl-CoA), EC 1.3.99.3
   Dodecanoyl-CoA (n-C12:0CoA) + FAD → Trans-Dodec-2-enoyl-CoA + FADH2  (cytosol)
   Genes: PQ475_RS11220 or PQ475_RS11190 or PQ475_RS16790

36. 3-hydroxyacyl-CoA dehydratase (3-hydroxydodecanoyl-CoA), EC 4.2.1.74
   (S)-3-Hydroxydodecanoyl-CoA ⇌ Trans-Dodec-2-enoyl-CoA + H2O  (cytosol)
   Genes: PQ475_RS11725 or PQ475_RS11695

37. Acyl-CoA dehydrogenase (octadecanoyl-CoA)
   FAD + Stearoyl-CoA (n-C18:0CoA) ⇌ FADH2 + Trans-Octadec-2-enoyl-CoA  (cytosol)
   Genes: PQ475_RS11220 or PQ475_RS11190 or PQ475_RS16790

38. 3-cis-2-trans-enoyl-CoA isomerase, EC 5.3.3.8
   Octadecenoyl-CoA (n-C18:1CoA) ⇌ Trans-Octadec-2-enoyl-CoA  (cytosol)
   Genes: PQ475_RS11725 or PQ475_RS11695

39. 3-hydroxyacyl-CoA dehydratase (3-hydroxyoctadecanoyl-CoA), EC 4.2.1.134
   (S)-3-Hydroxyoctadecanoyl-CoA ⇌ H2O + Trans-Octadec-2-enoyl-CoA  (cytosol)
   Genes: PQ475_RS11725 or PQ475_RS11695

40. 3-hydroxyacyl-CoA dehydrogenase (3-oxododecanoyl-CoA), EC 1.1.1.35
   3-Oxododecanoyl-CoA + H+ + NADH ⇌ (S)-3-Hydroxydodecanoyl-CoA + NAD+  (cytosol)
   Genes: PQ475_RS11730 or PQ475_RS11215 or PQ475_RS17520

41. 3-hydroxyacyl-CoA dehydrogenase (3-oxooctadecanoyl-CoA), peroxisomal, EC 1.1.1.35
   3-Oxooctadecanoyl-CoA + H+ + NADH ⇌ (S)-3-Hydroxyoctadecanoyl-CoA + NAD+  (cytosol)
   Genes: PQ475_RS11730 or PQ475_RS11215

Genes: PQ475_RS12775, PQ475_RS11225, PQ475_RS04705, PQ475_RS20585, PQ475_RS17515, PQ475_RS13720, PQ475_RS08645, accB, accC, accD, accA, PQ475_RS12160, PQ475_RS11220, PQ475_RS11190, PQ475_RS16790, PQ475_RS06370, PQ475_RS11725, PQ475_RS11695, PQ475_RS15530, PQ475_RS03270, PQ475_RS11730, PQ475_RS11215, PQ475_RS17520

Subsystem: Membrane Lipid Metabolism